EMBL GEMs Bifidobacterium scardovii JCM 12489 DSM 13734: Transport, Outer Membrane Porin
Organism: Bifidobacterium scardovii JCM 12489 DSM 13734
26 reactions and 2 genes.
The model file names no subsystems; reactions are grouped by the subsystem or pathway that their identifiers have in BiGG, VMH, KEGG or MetaCyc, so a group may be only a fragment of its pathway.

1. (R)-Propane-1,2-diol transport via diffusion (extracellular to periplasm) (12PPDRtex)
   (R)-Propane-1,2-diol [extracellular space] <=> (R)-Propane-1,2-diol [periplasm]

2. LalaDgluMdapDala (pentapeptide) transport via diffusion (extracellular to periplasm) (4PEPTtex)
   L-alanine-D-glutamate-meso-2,6-diaminoheptanedioate-D-alanine [extracellular space] <=> L-alanine-D-glutamate-meso-2,6-diaminoheptanedioate-D-alanine [periplasm]

3. N-Acetyl-D-glucosamine transport via diffusion (extracellular to periplasm) (ACGAtex)
   N-Acetyl-D-glucosamine [extracellular space] <=> N-Acetyl-D-glucosamine [periplasm]

4. Adenine transport via diffusion (extracellular to periplasm) (ADEtex)
   Adenine [extracellular space] <=> Adenine [periplasm]

5. GlcNAc-anhMurNAc transport via diffusion (extracellular to periplasm) (ANHGMtex)
   N-Acetyl-D-glucosamine(anhydrous)N-Acetylmuramic acid [extracellular space] <=> N-Acetyl-D-glucosamine(anhydrous)N-Acetylmuramic acid [periplasm]

6. L-ascorbate transport via diffusion (extracellular to periplasm) (ASCBtex)
   L-Ascorbate [extracellular space] <=> L-Ascorbate [periplasm]

7. Calcium (Ca+2) transport via diffusion (extracellular to periplasm) (CA2tex), EC 3.6.3.8
   Calcium [extracellular space] <=> Calcium [periplasm]

8. Cadmium (Cd+2) transport via diffusion (extracellular to periplasm) (CD2tex)
   Cadmium [extracellular space] <=> Cadmium [periplasm]

9. Chloride (Cl-1) transport via diffusion (extracellular to periplasm) (CLtex)
   Chloride [extracellular space] <=> Chloride [periplasm]

10. Cobalt (Co+2) transport via diffusion (extracellular to periplasm) (COBALT2tex)
   Co2+ [extracellular space] <=> Co2+ [periplasm]

11. L-carnitine transport via diffusion (extracellular to periplasm) (CRNtex)
   L-Carnitine [extracellular space] <=> L-Carnitine [periplasm]

12. D-arabinose transport via diffusion (extracellular to periplasm) (DARBtex)
   D Arabinose [extracellular space] <=> D Arabinose [periplasm]
   Genes: BBSC_RS10060 [WP_033517285_1]

13. H2O transport via diffusion (extracellular to periplasm) (H2Otex)
   H2O [extracellular space] <=> H2O [periplasm]
   Genes: none (spontaneous)

14. Potassium transport via diffusion (extracellular to periplasm) (Ktex)
   Potassium [extracellular space] <=> Potassium [periplasm]

15. Magnesium (Mg+2) transport via diffusion (extracellular to periplasm) (MG2tex)
   Magnesium [extracellular space] <=> Magnesium [periplasm]

16. S-methyl-L-methionine transport via diffusion (extracellular to periplasm) (MMETtex)
   S-Methyl-L-methionine [extracellular space] <=> S-Methyl-L-methionine [periplasm]

17. Ammonia transport via diffusion (extracellular to periplasm) (NH4tex)
   Ammonium [extracellular space] <=> Ammonium [periplasm]
   Genes: none (spontaneous)

18. L-phenylalanine transport via diffusion (extracellular to periplasm) (PHEtex)
   L-Phenylalanine [extracellular space] <=> L-Phenylalanine [periplasm]

19. Phosphonate transport via diffusion (extracellular to periplasm) (PPTtex)
   Phosphonate [extracellular space] <=> Phosphonate [periplasm]

20. Raffinose transport transport via diffusion extracellular to periplasm (RAFFtex)
   Raffinose [extracellular space] <=> Raffinose [periplasm]
   Genes: BBSC_RS10060 [WP_033517285_1]

21. Ribose transport via diffusion (extracellular to periplasm) (RIBtex)
   D-Ribose [extracellular space] <=> D-Ribose [periplasm]

22. Sucrose transport transport via diffusion (extracellular to periplasm) (SUCRtex)
   Sucrose [extracellular space] <=> Sucrose [periplasm]

23. Sucrose transport via permease (SUCtpp)
   Sucrose [periplasm] => Sucrose [cytosol]
   Genes: BBSC_RS09380 [WP_033517802_1]

24. L-tryptophan transport via diffusion (extracellular to periplasm) (TRPtex)
   L-Tryptophan [extracellular space] <=> L-Tryptophan [periplasm]

25. Uracil transport via diffusion (extracellular to periplasm) (URAtex)
   Uracil [extracellular space] <=> Uracil [periplasm]

26. Xanthine transport via diffusion (extracellular to periplasm) (XANtex)
   Xanthine [extracellular space] <=> Xanthine [periplasm]

Genes: BBSC_RS10060, BBSC_RS09380